One subsystem of KBase model GCF_001578205.1, a genome-scale metabolic model of Bacillus pumilus: 21 reactions and 16 genes.
The model file names no subsystems; reactions are grouped by the subsystem or pathway that their identifiers have in BiGG, VMH, KEGG or MetaCyc, so a group may be only a fragment of its pathway.

reaction | equation | compartment | EC | gene rule | PMID
(2S,3S)-3-hydroxy-2-methylbutanoyl-CoA:NAD+ oxidoreductase | NAD + 2-methyl-3-hydroxy-butyryl-CoA <=> NADH + H+ + 2-Methylacetoacetyl-CoA | cytosol | 1.1.1.178, 1.1.1.35 | UP12_RS15445 | -
acetyl-CoA:propanoyl-CoA 2-C-acetyltransferase | Acetyl-CoA + Propionyl-CoA <=> CoA + 2-Methylacetoacetyl-CoA | cytosol | 2.3.1.16, 2.3.1.9 | UP12_RS17380 or (UP12_RS15440 and UP12_RS11945) | -
2-methylpropanoyl-CoA:enzyme N6-(dihydrolipoyl)lysine S-(2-methylpropanoyl)transferase | Dihydrolipoamide + Isobutyryl-CoA <=> CoA + S-(2-Methylpropionyl)-dihydrolipoamide | cytosol | 2.3.1.168 | UP12_RS10880 | -
rxn07431 | Lipoamide + 2-Methyl-1-hydroxypropyl-TPP <=> TPP + S-(2-Methylpropionyl)-dihydrolipoamide | cytosol | 1.2.4.4 | UP12_RS10885 and UP12_RS10890 | -
rxn07434 | TPP + H+ + 3MOP => CO2 + 2-Methyl-1-hydroxybutyl-TPP | cytosol | 1.2.4.4 | UP12_RS10885 and UP12_RS10890 | -
rxn07435 | Lipoamide + 2-Methyl-1-hydroxybutyl-TPP <=> TPP + S-(2-Methylbutanoyl)-dihydrolipoamide-E | cytosol | 1.2.4.4 | UP12_RS10885 and UP12_RS10890 | -
rxn07433 | Lipoamide + 3-Methyl-1-hydroxybutyl-TPP <=> TPP + S-(3-Methylbutanoyl)-dihydrolipoamide-E | cytosol | 1.2.4.4 | UP12_RS10885 and UP12_RS10890 | -
rxn07430 | TPP + H+ + 3-Methyl-2-oxobutanoate => CO2 + 2-Methyl-1-hydroxypropyl-TPP | cytosol | 1.2.4.4 | UP12_RS10885 and UP12_RS10890 | -
rxn07432 | TPP + H+ + 4MOP => CO2 + 3-Methyl-1-hydroxybutyl-TPP | cytosol | 1.2.4.4 | UP12_RS10885 and UP12_RS10890 | -
3-methylbutanoyl-CoA:enzyme N6-(dihydrolipoyl)lysine S-(3-methylbutanoyl)transferase | Dihydrolipoamide + Isovaleryl-CoA <=> CoA + S-(3-Methylbutanoyl)-dihydrolipoamide-E | cytosol | 2.3.1.168 | UP12_RS10880 | -
(S)-2-methylbutanoyl-CoA:enzyme N6-(dihydrolipoyl)lysine S-(2-methylbutanoyl)transferase | Dihydrolipoamide + 2-Methylbutyryl-CoA <=> CoA + S-(2-Methylbutanoyl)-dihydrolipoamide-E | cytosol | 2.3.1.168 | UP12_RS10880 | -
L-Isoleucine:2-oxoglutarate aminotransferase | 2-Oxoglutarate + L-Isoleucine <=> L-Glutamate + 3MOP | cytosol | 2.6.1.42 | UP12_RS12430 and UP12_RS17955 | -
L-Valine:2-oxoglutarate aminotransferase | 2-Oxoglutarate + L-Valine <=> L-Glutamate + 3-Methyl-2-oxobutanoate | cytosol | 2.6.1.42, 2.6.1.6 | UP12_RS12430 and UP12_RS17955 | -
L-Leucine:2-oxoglutarate aminotransferase | 2-Oxoglutarate + L-Leucine <=> L-Glutamate + 4MOP | cytosol | 2.6.1.42, 2.6.1.6, 2.6.1.67 | UP12_RS12430 and UP12_RS17955 | -
L-leucine:NAD+ oxidoreductase(deaminating) | H2O + NAD + L-Leucine <=> NADH + NH3 + H+ + 4MOP | cytosol | 1.4.1.9 | UP12_RS10905 | -
L-Valine:NAD+ oxidoreductase(deaminating) | H2O + NAD + L-Valine <=> NADH + NH3 + H+ + 3-Methyl-2-oxobutanoate | cytosol | 1.4.1.-, 1.4.1.23, 1.4.1.9 | UP12_RS10905 | -
(S)-3-Hydroxyisobutyryl-CoA hydro-lyase | H2O + Methacrylyl-CoA <=> (S)-3-Hydroxyisobutyryl-CoA | cytosol | 4.2.1.17 | UP12_RS12860 and UP12_RS05035 | -
(2S,3S)-3-Hydroxy-2-methylbutanoyl-CoA hydro-liase | 2-methyl-3-hydroxy-butyryl-CoA <=> H2O + Tiglyl-CoA | cytosol | 4.2.1.17 | (UP12_RS12860 and UP12_RS05035) or UP12_RS15445 | -
Methylmalonyl-CoA epimerase | L-methylmalonyl-CoA <=> D-methylmalonyl-CoA | cytosol | 5.1.99.1 | UP12_RS10835 | -
3-Methylbutanoyl-CoA:(acceptor) 2,3-oxidoreductase | FADH2 + Dimethylacryloyl-CoA => FAD + H+ + Isovaleryl-CoA | cytosol | 1.3.8.4, 1.3.99.10, 1.3.99.3 | UP12_RS09145 | -
3-Methylcrotonoyl-CoA:carbon-dioxide ligase (ADP-forming) | ATP + H2CO3 + Dimethylacryloyl-CoA <=> ADP + Phosphate + H+ + 3-Methylglutaconyl-CoA | cytosol | 6.4.1.4 | UP12_RS09115 and UP12_RS09135 | -

Subsystem: Valine, leucine and isoleucine degradation